Microbial metabolism in diverse environments - Mycobacterium vicinigordonae (part 2 of 3)
KEGG pathway mgor01120
Organism: Mycobacterium vicinigordonae (Prokaryotes > Bacteria > Actinomycetota > Mycobacterium)
Projected from a reference pathway through KEGG orthologs, so not all of it need apply to this organism.

## Further reactions
* 5,10-Methenyltetrahydrofolate <=> 5,10-Methylenetetrahydrofolate. 5,10-Methylenetetrahydrofolate + NADP+ <=> 5,10-Methenyltetrahydrofolate + NADPH (R01220, EC 1.5.1.5). Catalysed by methylenetetrahydrofolate dehydrogenase (NADP+) / methenyltetrahydrofolate cyclohydrolase: H0P51_05840.
* Naphthalene <=> cis-1,2-Dihydronaphthalene-1,2-diol. Naphthalene + Oxygen + NADH + H+ <=> cis-1,2-Dihydronaphthalene-1,2-diol + NAD+ (R02968, EC 1.14.12.12). Catalysed by naphthalene 1,2-dioxygenase ferredoxin component: H0P51_02440.
* Maleic acid <=> Fumarate (R01087, EC 5.2.1.1). Catalysed by maleate isomerase: H0P51_20620.
* (2R)-3-Sulfolactate <=> 3-Sulfopyruvate. (2R)-3-Sulfolactate + NAD+ <=> 3-Sulfopyruvate + NADH + H+ (R07136, EC 1.1.1.37). Catalysed by malate dehydrogenase: H0P51_21245.
* L-Aspartate <=> 4-Phospho-L-aspartate. ATP + L-Aspartate <=> ADP + 4-Phospho-L-aspartate (R00480, EC 2.7.2.4). Catalysed by aspartate kinase: H0P51_26715.
* 4-Phospho-L-aspartate <=> L-Aspartate 4-semialdehyde. L-Aspartate 4-semialdehyde + Orthophosphate + NADP+ <=> 4-Phospho-L-aspartate + NADPH + H+ (R02291, EC 1.2.1.11). Catalysed by aspartate-semialdehyde dehydrogenase: H0P51_26710.
* 3-Oxopropanoate <=> Acetyl-CoA. 3-Oxopropanoate + CoA + NAD+ <=> Acetyl-CoA + CO2 + NADH + H+ (R00705, EC 1.2.1.18, 1.2.1.27). Catalysed by malonate-semialdehyde dehydrogenase (acetylating) / methylmalonate-semialdehyde dehydrogenase: H0P51_05380.
* 3-Oxopropanoate <=> Acetyl-CoA. 3-Oxopropanoate + CoA + NADP+ <=> Acetyl-CoA + CO2 + NADPH + H+ (R00706, EC 1.2.1.18). Catalysed by malonate-semialdehyde dehydrogenase (acetylating) / methylmalonate-semialdehyde dehydrogenase: H0P51_05380.
* D-Fructose 6-phosphate <=> D-Fructose 1,6-bisphosphate. ATP + D-Fructose 6-phosphate <=> ADP + D-Fructose 1,6-bisphosphate (R00756, EC 2.7.1.11). Catalysed by 6-phosphofructokinase 2: H0P51_17770; ATP-dependent phosphofructokinase / diphosphate-dependent phosphofructokinase: H0P51_09320.
* 3,4-Dihydroxyphthalate <=> 3,4-Dihydroxybenzoate. 3,4-Dihydroxyphthalate <=> 3,4-Dihydroxybenzoate + CO2 (R01634, EC 4.1.1.69). Catalysed by 3,4-dihydroxyphthalate decarboxylase: H0P51_11345.
* Salicylate <=> 2,5-Dihydroxybenzoate. Salicylate + NADH + Oxygen + H+ <=> 2,5-Dihydroxybenzoate + NAD+ + H2O (R07709, EC 1.14.13.172). Catalysed by naphthalene 1,2-dioxygenase ferredoxin component: H0P51_02440.
* Salicylate <=> 2,5-Dihydroxybenzoate. Salicylate + NADPH + Oxygen + H+ <=> 2,5-Dihydroxybenzoate + NADP+ + H2O (R07710, EC 1.14.13.172). Catalysed by naphthalene 1,2-dioxygenase ferredoxin component: H0P51_02440.
* Nitric oxide <=> Nitrous oxide. 2 Nitric oxide + 2 Ferrocytochrome c + 2 H+ <=> Nitrous oxide + 2 Ferricytochrome c + H2O (R00294, EC 1.7.2.5). Catalysed by nitric oxide reductase subunit B: H0P51_07460.
* Acetaldehyde <=> Acetate. Acetaldehyde + NAD+ + H2O <=> Acetate + NADH + H+ (R00710, EC 1.2.1.3). Catalysed by aldehyde dehydrogenase (NAD+): H0P51_01890, H0P51_02700, H0P51_07370, H0P51_09600, H0P51_13710, H0P51_14010, H0P51_19600, H0P51_21470, H0P51_21975, H0P51_23240, H0P51_25135.
* Acetaldehyde <=> Acetate. Acetaldehyde + NADP+ + H2O <=> Acetate + NADPH + H+ (R00711, EC 1.2.1.-). Catalysed by aldehyde dehydrogenase: H0P51_04000, H0P51_14130.
* Glycolate <=> Glyoxylate. Glycolate + Oxygen <=> Glyoxylate + Hydrogen peroxide (R00475, EC 1.1.3.15). Catalysed by glycolate dehydrogenase FAD-linked subunit: H0P51_17565, H0P51_20935.
* Glycolate <=> Glyoxylate. Glycolate + Acceptor <=> Glyoxylate + Reduced acceptor (R00476, EC 1.1.99.14). Catalysed by glycolate dehydrogenase FAD-linked subunit: H0P51_17565, H0P51_20935.
* Succinate + 2-Hydroxy-2,4-pentadienoate <=> 2-Hydroxy-6-oxonona-2,4-diene-1,9-dioate. 2-Hydroxy-2,4-pentadienoate + Succinate <=> 2-Hydroxy-6-oxonona-2,4-diene-1,9-dioate + H2O (R02603, EC 3.7.1.14). Catalysed by 2-hydroxy-6-oxonona-2,4-dienedioate hydrolase: H0P51_24245, H0P51_24520.
* (S)-Malate <=> Glyoxylate. (S)-Malate + CoA <=> Acetyl-CoA + H2O + Glyoxylate (R00472, EC 2.3.3.9). Catalysed by malate synthase: H0P51_14735.
* Pyruvate <=> Phosphoenolpyruvate. ATP + Pyruvate <=> ADP + Phosphoenolpyruvate (R00200, EC 2.7.1.40). Catalysed by pyruvate kinase: pyk (H0P51_13065).
* Phosphoenolpyruvate <=> Enolpyruvoyl-2-diphospho-5'-guanosine. Phosphoenolpyruvate + GTP <=> Enolpyruvoyl-2-diphospho-5'-guanosine + Diphosphate (R12646, EC 2.7.7.105). Catalysed by 2-phospho-L-lactate/phosphoenolpyruvate guanylyltransferase: cofC.
* Enolpyruvoyl-2-diphospho-5'-guanosine + 7,8-Didemethyl-8-hydroxy-5-deazariboflavin <=> Dehydro coenzyme F420-0. Enolpyruvoyl-2-diphospho-5'-guanosine + 7,8-Didemethyl-8-hydroxy-5-deazariboflavin <=> GMP + Dehydro coenzyme F420-0 (R12648, EC 2.7.8.28). Catalysed by LPPG:FO 2-phospho-L-lactate transferase: H0P51_06360, H0P51_22655.
* Dehydro coenzyme F420-0 <=> Coenzyme F420-0. Coenzyme F420-0 + FMN <=> Dehydro coenzyme F420-0 + Reduced FMN (R12720, EC 1.3.8.17). Catalysed by dehydro coenzyme F420 reductase / coenzyme F420-0:L-glutamate ligase / coenzyme F420-1:gamma-L-glutamate ligase: H0P51_06355.
* Pyruvate <=> Acetyl-CoA. Pyruvate + CoA + NAD+ <=> Acetyl-CoA + CO2 + NADH + H+ (R00209, EC 1.2.1.104). Catalysed by pyruvate dehydrogenase E1 component: aceE (H0P51_17340), H0P51_20600; dihydrolipoyl dehydrogenase: lpdA (H0P51_04020), lpdA (H0P51_10300); pyruvate dehydrogenase E2 component (dihydrolipoyllysine-residue acetyltransferase): sucB (H0P51_17110).
* Pyruvate + Succinate semialdehyde <=> 2,4-Dihydroxyhept-2-enedioate. Succinate semialdehyde + Pyruvate <=> 2,4-Dihydroxyhept-2-enedioate (R01647, EC 4.1.2.52). Catalysed by 4-hydroxy-2-oxoheptanedioate aldolase: H0P51_02160, H0P51_08310.
* Succinate semialdehyde <=> Succinate. Succinate semialdehyde + NAD+ + H2O <=> Succinate + NADH + H+ (R00713, EC 1.2.1.16). Catalysed by succinate-semialdehyde dehydrogenase / glutarate-semialdehyde dehydrogenase: H0P51_00465, H0P51_02775, H0P51_08540, H0P51_14065.
* Succinate semialdehyde <=> Succinate. Succinate semialdehyde + NADP+ + H2O <=> Succinate + NADPH + H+ (R00714, EC 1.2.1.16, 1.2.1.79). Catalysed by succinate-semialdehyde dehydrogenase / glutarate-semialdehyde dehydrogenase: H0P51_00465, H0P51_02775, H0P51_08540, H0P51_14065.
* (S)-3-Hydroxybutanoyl-CoA <=> Acetoacetyl-CoA. (S)-3-Hydroxybutanoyl-CoA + NADP+ <=> Acetoacetyl-CoA + NADPH + H+ (R01976, EC 1.1.1.157). Catalysed by 3-hydroxybutyryl-CoA dehydrogenase: H0P51_04050, H0P51_06540.
* Oxaloacetate <=> Phosphoenolpyruvate. GTP + Oxaloacetate <=> GDP + Phosphoenolpyruvate + CO2 (R00431, EC 4.1.1.32). Catalysed by phosphoenolpyruvate carboxykinase (GTP): H0P51_02595.
* Oxaloacetate <=> Phosphoenolpyruvate. ITP + Oxaloacetate <=> IDP + Phosphoenolpyruvate + CO2 (R00726, EC 4.1.1.32). Catalysed by phosphoenolpyruvate carboxykinase (GTP): H0P51_02595.
* Adipyl-CoA <=> 5-Carboxy-2-pentenoyl-CoA. Adipyl-CoA + FAD <=> 5-Carboxy-2-pentenoyl-CoA + FADH2 (R06943, EC 1.3.99.-). Catalysed by acyl-CoA dehydrogenase: H0P51_20190.
* L-Glutamate <=> L-Glutamine. 2 L-Glutamate + NADP+ <=> L-Glutamine + 2-Oxoglutarate + NADPH + H+ (R00114, EC 1.4.1.13). Catalysed by glutamate synthase (NADPH) large chain: gltB; glutamate synthase (NADPH) small chain: H0P51_27895.
* L-Glutamate <=> 2-Oxoglutarate. L-Glutamate + NAD+ + H2O <=> 2-Oxoglutarate + Ammonia + NADH + H+ (R00243, EC 1.4.1.2). Catalysed by glutamate dehydrogenase: H0P51_19230.
* 2-Oxoglutarate <=> Succinyl-CoA. 2-Oxoglutarate + CoA + NAD+ <=> Succinyl-CoA + CO2 + NADH + H+ (R08549, EC 1.2.1.105). Catalysed by dihydrolipoyl dehydrogenase: lpdA; multifunctional 2-oxoglutarate metabolism enzyme: H0P51_20995.
* L-Glutamate <=> 4-Aminobutanoate. L-Glutamate <=> 4-Aminobutanoate + CO2 (R00261, EC 4.1.1.15). Catalysed by glutamate decarboxylase: H0P51_05550.
* 4-Aminobutanoate <=> Succinate semialdehyde. 4-Aminobutanoate + 2-Oxoglutarate <=> Succinate semialdehyde + L-Glutamate (R01648, EC 2.6.1.19). Catalysed by 4-aminobutyrate aminotransferase / (S)-3-amino-2-methylpropionate transaminase / 5-aminovalerate transaminase: gabT.
* L-Glutamate <=> L-Glutamyl-tRNA(Glu). tRNA(Glu) + L-Glutamate + ATP <=> L-Glutamyl-tRNA(Glu) + Diphosphate + AMP (R05578, EC 6.1.1.17). Catalysed by glutamyl-tRNA synthetase: H0P51_09445.
* L-Glutamyl-tRNA(Glu) <=> (S)-4-Amino-5-oxopentanoate. L-Glutamyl-tRNA(Glu) + NADPH + H+ <=> (S)-4-Amino-5-oxopentanoate + tRNA(Glu) + NADP+ (R04109, EC 1.2.1.70). Catalysed by glutamyl-tRNA reductase: H0P51_04255.
* (S)-4-Amino-5-oxopentanoate <=> 5-Aminolevulinate. 5-Aminolevulinate <=> (S)-4-Amino-5-oxopentanoate (R02272, EC 5.4.3.8). Catalysed by glutamate-1-semialdehyde 2,1-aminomutase: hemL (H0P51_04340).
* 5-Aminolevulinate <=> Porphobilinogen. 2 5-Aminolevulinate <=> Porphobilinogen + 2 H2O (R00036, EC 4.2.1.24). Catalysed by porphobilinogen synthase: hemB (H0P51_04270).
* Porphobilinogen <=> Hydroxymethylbilane. 4 Porphobilinogen + H2O <=> Hydroxymethylbilane + 4 Ammonia (R00084, EC 2.5.1.61). Catalysed by hydroxymethylbilane synthase: hemC (H0P51_04260).
* Hydroxymethylbilane <=> Uroporphyrinogen III. Hydroxymethylbilane <=> Uroporphyrinogen III + H2O (R03165, EC 4.2.1.75). Catalysed by uroporphyrinogen-III synthase: H0P51_02940; uroporphyrinogen III methyltransferase / synthase: H0P51_04265.
* Uroporphyrinogen III <=> Precorrin 2. 2 S-Adenosyl-L-methionine + Uroporphyrinogen III <=> 2 S-Adenosyl-L-homocysteine + Precorrin 2 (R03194, EC 2.1.1.107). Catalysed by uroporphyrin-III C-methyltransferase / precorrin-2 dehydrogenase / sirohydrochlorin ferrochelatase: cobA (H0P51_10520); uroporphyrinogen III methyltransferase / synthase: H0P51_04265.
* Precorrin 2 <=> Sirohydrochlorin. Precorrin 2 + NAD+ <=> Sirohydrochlorin + NADH + H+ (R03947, EC 1.3.1.76). Catalysed by uroporphyrin-III C-methyltransferase / precorrin-2 dehydrogenase / sirohydrochlorin ferrochelatase: cobA.
* Isocitrate <=> Glyoxylate. Isocitrate <=> Succinate + Glyoxylate (R00479, EC 4.1.3.1). Catalysed by isocitrate/methylisocitrate lyase: aceA, H0P51_15215.
* 3-Phospho-D-glycerate <=> 3-Phosphonooxypyruvate. 3-Phospho-D-glycerate + NAD+ <=> 3-Phosphonooxypyruvate + NADH + H+ (R01513, EC 1.1.1.95). Catalysed by D-3-phosphoglycerate dehydrogenase / 2-oxoglutarate reductase: H0P51_05315, H0P51_08320, H0P51_09410.
* D-Fructose 6-phosphate <=> D-Erythrose 4-phosphate. D-Fructose 6-phosphate + Orthophosphate <=> Acetyl phosphate + D-Erythrose 4-phosphate + H2O (R00761, EC 4.1.2.22). Catalysed by xylulose-5-phosphate/fructose-6-phosphate phosphoketolase: H0P51_14830.
* D-Fructose 6-phosphate <=> D-Fructose 1,6-bisphosphate. Diphosphate + D-Fructose 6-phosphate <=> Orthophosphate + D-Fructose 1,6-bisphosphate (R00764, EC 2.7.1.90). Catalysed by ATP-dependent phosphofructokinase / diphosphate-dependent phosphofructokinase: H0P51_09320.
* D-Ribose 5-phosphate <=> 5-Phospho-alpha-D-ribose 1-diphosphate. ATP + D-Ribose 5-phosphate <=> AMP + 5-Phospho-alpha-D-ribose 1-diphosphate (R01049, EC 2.7.6.1). Catalysed by ribose-phosphate pyrophosphokinase: H0P51_22845.
* Glutaconyl-1-CoA <=> Crotonoyl-CoA. Glutaconyl-1-CoA <=> Crotonoyl-CoA + CO2 (R03028, EC 1.3.8.6, 7.2.4.5). Catalysed by glutaconyl-CoA/methylmalonyl-CoA decarboxylase subunit gamma: H0P51_07355.
* L-Serine <=> O-Acetyl-L-serine. L-Serine + Acetyl-CoA <=> O-Acetyl-L-serine + CoA (R00586, EC 2.3.1.30). Catalysed by serine O-acetyltransferase: cysE (H0P51_18360), H0P51_22925.
* Hydrogen sulfide + O-Acetyl-L-serine <=> Acetate + L-Cysteine. O-Acetyl-L-serine + Hydrogen sulfide <=> L-Cysteine + Acetate (R00897, EC 2.5.1.47). Catalysed by cysteine synthase: cysK (H0P51_18355).
* L-Serine <=> 5,10-Methylenetetrahydromethanopterin. L-Serine + 5,6,7,8-Tetrahydromethanopterin <=> 5,10-Methylenetetrahydromethanopterin + Glycine + H2O (R09099, EC 2.1.2.1). Catalysed by glycine hydroxymethyltransferase: H0P51_22300.
* 2-Phospho-D-glycerate <=> 3-Phospho-D-glycerate (R01518, EC 5.4.2.11). Catalysed by 2,3-bisphosphoglycerate-dependent phosphoglycerate mutase: H0P51_04145.
* alpha-D-Glucose 6-phosphate <=> beta-D-Fructose 6-phosphate (R02740, EC 5.3.1.9). Catalysed by glucose-6-phosphate isomerase: pgi.
* Homogentisate <=> 4-Maleylacetoacetate. Homogentisate + Oxygen <=> 4-Maleylacetoacetate (R02519, EC 1.13.11.5). Catalysed by homogentisate 1,2-dioxygenase: H0P51_07200.
* 3,4-Dihydroxybenzoate <=> 3-Carboxy-cis,cis-muconate. 3,4-Dihydroxybenzoate + Oxygen <=> 3-Carboxy-cis,cis-muconate (R01631, EC 1.13.11.3). Catalysed by protocatechuate 3,4-dioxygenase, alpha subunit: pcaG (H0P51_11380); protocatechuate 3,4-dioxygenase, beta subunit: pcaH (H0P51_11375).
* Formate <=> CO2. Formate + NAD+ <=> H+ + CO2 + NADH (R00519, EC 1.17.1.9). Catalysed by formate dehydrogenase: H0P51_02820, H0P51_04665; formate dehydrogenase major subunit: H0P51_01010, H0P51_01015; formate dehydrogenase iron-sulfur subunit: H0P51_01020.
* S-(Hydroxymethyl)glutathione <=> S-Formylglutathione. S-(Hydroxymethyl)glutathione + NAD+ <=> S-Formylglutathione + NADH + H+ (R06983, EC 1.1.1.284). Catalysed by S-(hydroxymethyl)glutathione dehydrogenase / alcohol dehydrogenase: H0P51_15980, H0P51_25170.
* D-Gluconic acid <=> 6-Phospho-D-gluconate. ATP + D-Gluconic acid <=> ADP + 6-Phospho-D-gluconate (R01737, EC 2.7.1.12). Catalysed by gluconokinase: H0P51_16250.
* L-Aspartate 4-semialdehyde <=> (2S,4S)-4-Hydroxy-2,3,4,5-tetrahydrodipicolinate. L-Aspartate 4-semialdehyde + Pyruvate <=> (2S,4S)-4-Hydroxy-2,3,4,5-tetrahydrodipicolinate + H2O (R10147, EC 4.3.3.7). Catalysed by 4-hydroxy-tetrahydrodipicolinate synthase: dapA (H0P51_10855), H0P51_11675, H0P51_20105.
* Pimeloyl-CoA <=> 6-Carboxyhex-2-enoyl-CoA. Pimeloyl-CoA + NAD+ <=> 6-Carboxyhex-2-enoyl-CoA + NADH + H+ (R05311, EC 1.3.1.62). Catalysed by pimeloyl-CoA dehydrogenase large subunit: H0P51_18870; pimeloyl-CoA dehydrogenase small subunit: H0P51_00750.
* 3-Hydroxypimeloyl-CoA <=> 3-Oxopimeloyl-CoA. 3-Hydroxypimeloyl-CoA + NAD+ <=> 3-Oxopimeloyl-CoA + NADH + H+ (R05305, EC 1.1.1.35). Catalysed by 3-hydroxyacyl-CoA dehydrogenase / enoyl-CoA hydratase / 3-hydroxybutyryl-CoA epimerase: H0P51_23960.
* 3-Oxopimeloyl-CoA <=> Glutaryl-CoA. 3-Oxopimeloyl-CoA + CoA <=> Glutaryl-CoA + Acetyl-CoA (R05586, EC 2.3.1.16). Catalysed by acetyl-CoA acyltransferase: H0P51_25685, H0P51_25735, H0P51_28040, H0P51_00680, H0P51_00825, H0P51_06515, H0P51_10650, H0P51_13900, H0P51_20635, H0P51_21065, H0P51_21795, H0P51_21970, H0P51_24305, H0P51_27760.
* Ammonia <=> L-Glutamine. ATP + L-Glutamate + Ammonia <=> ADP + Orthophosphate + L-Glutamine (R00253, EC 6.3.1.2). Catalysed by glutamine synthetase: H0P51_10385, H0P51_14960, glnA (H0P51_17145), H0P51_17165.
* Acrylic acid <=> Acrylamide. Acrylic acid + Ammonia <=> Acrylamide + H2O (R05551, EC 3.5.1.4). Catalysed by amidase: H0P51_00765, H0P51_04640, H0P51_10120, H0P51_18530, H0P51_20900.
* 3'-Phosphoadenylyl sulfate <=> Adenylyl sulfate. 3'-Phosphoadenylyl sulfate + H2O <=> Adenylyl sulfate + Orthophosphate (R00508, EC 3.1.3.7). Catalysed by 3'(2'), 5'-bisphosphate nucleotidase: H0P51_16615, H0P51_17680; bifunctional oligoribonuclease and PAP phosphatase NrnA: H0P51_10570.
* O-Succinyl-L-homoserine + Hydrogen sulfide <=> L-Homocysteine + Succinate (R01288, EC 2.5.1.48, 2.5.1.-). Catalysed by cystathionine gamma-synthase: H0P51_22365; O-succinylhomoserine sulfhydrylase: H0P51_03550.
* Hydrogen sulfide <=> Polysulfide. n Hydrogen sulfide + n Quinone <=> Polysulfide + n Hydroquinone (R10152, EC 1.8.5.4). Catalysed by sulfide:quinone oxidoreductase: H0P51_06625.
* Anthranilate <=> Anthraniloyl-CoA. ATP + Anthranilate + CoA <=> AMP + Diphosphate + Anthraniloyl-CoA (R00982, EC 6.2.1.32). Catalysed by 2-aminobenzoate-CoA ligase: H0P51_02480.
* Anthraniloyl-CoA <=> 2-Amino-5-oxocyclohex-1-enecarbonyl-CoA. Anthraniloyl-CoA + Oxygen + 2 NADH + 2 H+ <=> 2-Amino-5-oxocyclohex-1-enecarbonyl-CoA + H2O + 2 NAD+ (R03998, EC 1.14.13.40). Catalysed by anthraniloyl-CoA monooxygenase: H0P51_02485.
* Anthraniloyl-CoA <=> 2-Amino-5-oxocyclohex-1-enecarbonyl-CoA. Anthraniloyl-CoA + Oxygen + 2 NADPH + 2 H+ <=> 2-Amino-5-oxocyclohex-1-enecarbonyl-CoA + H2O + 2 NADP+ (R03999, EC 1.14.13.40). Catalysed by anthraniloyl-CoA monooxygenase: H0P51_02485.
* Thiosulfate <=> Sulfite. Thiosulfate + Cyanide ion <=> Sulfite + Thiocyanate (R01931, EC 2.8.1.1). Catalysed by thiosulfate/3-mercaptopyruvate sulfurtransferase: H0P51_06190, H0P51_17625, H0P51_24865.
* D-Glucose 1-phosphate <=> UDP-glucose. UTP + D-Glucose 1-phosphate <=> Diphosphate + UDP-glucose (R00289, EC 2.7.7.9). Catalysed by UTP--glucose-1-phosphate uridylyltransferase: H0P51_23130.
* UDP-glucose <=> UDP-glucuronate. UDP-glucose + H2O + 2 NAD+ <=> UDP-glucuronate + 2 NADH + 2 H+ (R00286, EC 1.1.1.22). Catalysed by UDPglucose 6-dehydrogenase: H0P51_03265.
* O-Phospho-L-serine <=> L-Serine. O-Phospho-L-serine + H2O <=> L-Serine + Orthophosphate (R00582, EC 3.1.3.3). Catalysed by phosphoserine phosphatase: serB (H0P51_09025).
* Ethanol <=> Acetaldehyde. Ethanol + NADP+ <=> Acetaldehyde + NADPH + H+ (R00746, EC 1.1.1.2). Catalysed by alcohol dehydrogenase (NADP+): H0P51_09010.
* Ethanol <=> Acetaldehyde. Ethanol + NAD+ <=> Acetaldehyde + NADH + H+ (R00754, EC 1.1.1.1). Catalysed by S-(hydroxymethyl)glutathione dehydrogenase / alcohol dehydrogenase: H0P51_15980, H0P51_25170; alcohol dehydrogenase, propanol-preferring: adhP (H0P51_14125), H0P51_14815, H0P51_22705.
* D-Fructose 1-phosphate <=> Glycerone phosphate. D-Fructose 1-phosphate <=> Glycerone phosphate + D-Glyceraldehyde (R02568, EC 4.1.2.13). Catalysed by fructose-bisphosphate aldolase, class II: fbaA.
* D-Glucose 1-phosphate <=> alpha-D-Glucose. D-Glucose 1-phosphate + H2O <=> alpha-D-Glucose + Orthophosphate (R00947, EC 3.1.3.10). Catalysed by glucose-1-phosphatase: H0P51_13975.
* alpha-D-Glucose <=> beta-D-Glucose (R01602, EC 5.1.3.3). Catalysed by aldose 1-epimerase: H0P51_03425.
* D-Glucono-1,5-lactone <=> D-Gluconic acid. D-Glucono-1,5-lactone + H2O <=> D-Gluconic acid (R01519, EC 3.1.1.17). Catalysed by gluconolactonase: H0P51_08470, H0P51_16695.
* beta-D-Glucose <=> beta-D-Glucose 6-phosphate. ATP + beta-D-Glucose <=> ADP + beta-D-Glucose 6-phosphate (R01600, EC 2.7.1.2). Catalysed by glucokinase: H0P51_04920.
* beta-D-Glucose <=> beta-D-Glucose 6-phosphate. Polyphosphate + beta-D-Glucose <=> Polyphosphate + beta-D-Glucose 6-phosphate (R02187, EC 2.7.1.63). Catalysed by polyphosphate glucokinase: H0P51_11090.
* alpha-D-Glucose <=> alpha-D-Glucose 6-phosphate. ATP + alpha-D-Glucose <=> ADP + alpha-D-Glucose 6-phosphate (R01786, EC 2.7.1.2). Catalysed by glucokinase: H0P51_04920.
* alpha-D-Glucose <=> alpha-D-Glucose 6-phosphate. Polyphosphate + alpha-D-Glucose <=> Polyphosphate + alpha-D-Glucose 6-phosphate (R02189, EC 2.7.1.63). Catalysed by polyphosphate glucokinase: H0P51_11090.
* D-Glucose 1-phosphate <=> alpha-D-Glucose 6-phosphate (R00959, EC 5.4.2.2). Catalysed by phosphoglucomutase: H0P51_08030.
* Butanal <=> Butanoyl-CoA. Butanal + CoA + NAD+ <=> Butanoyl-CoA + NADH + H+ (R01172, EC 1.2.1.10). Catalysed by acetaldehyde dehydrogenase: H0P51_01130, H0P51_02520, H0P51_25605.
* Butanoyl-CoA <=> Crotonoyl-CoA. Butanoyl-CoA + FAD <=> FADH2 + Crotonoyl-CoA (R01175, EC 1.3.8.1). Catalysed by butyryl-CoA dehydrogenase: H0P51_00610.
* myo-Inositol <=> 2,4,6/3,5-Pentahydroxycyclohexanone. myo-Inositol + NAD+ <=> 2,4,6/3,5-Pentahydroxycyclohexanone + NADH + H+ (R01183, EC 1.1.1.18). Catalysed by myo-inositol 2-dehydrogenase / D-chiro-inositol 1-dehydrogenase: H0P51_18915.
* Benzoyl phosphate <=> Benzoate. Benzoyl phosphate + H2O <=> Benzoate + Orthophosphate (R01421, EC 3.6.1.7). Catalysed by acylphosphatase: H0P51_09930.
* Cholesterol <=> Cholest-4-en-3-one. Cholesterol + Oxygen <=> Cholest-4-en-3-one + Hydrogen peroxide (R01459, EC 1.1.3.6). Catalysed by cholesterol oxidase: H0P51_00470, H0P51_05670, H0P51_12000, H0P51_25850.
* Cholest-4-en-3-one <=> Delta4-Dafachronic acid. Cholest-4-en-3-one + 6 Reduced ferredoxin + 6 H+ + 3 Oxygen <=> Delta4-Dafachronic acid + 6 Oxidized ferredoxin + 4 H2O (R11357, EC 1.14.15.29). Catalysed by cholest-4-en-3-one 26-monooxygenase: H0P51_04720, H0P51_15080, H0P51_25680.
* Delta4-Dafachronic acid <=> (25S)-3-Oxocholest-4-en-26-oyl-CoA. ATP + Delta4-Dafachronic acid + CoA <=> AMP + Diphosphate + (25S)-3-Oxocholest-4-en-26-oyl-CoA (R10770, EC 6.2.1.42). Catalysed by 3-oxocholest-4-en-26-oate---CoA ligase: H0P51_07365, H0P51_20010, H0P51_20065, H0P51_21800, H0P51_25490, H0P51_27805, H0P51_27835.
* (25S)-3-Oxocholest-4-en-26-oyl-CoA <=> 3-Oxocholest-4,24-dien-26-oyl-CoA. (25S)-3-Oxocholest-4-en-26-oyl-CoA + Acceptor <=> 3-Oxocholest-4,24-dien-26-oyl-CoA + Reduced acceptor (R13463, EC 1.3.99.-). Catalysed by 3-oxocholest-4-en-26-oyl-CoA dehydrogenase alpha subunit: H0P51_04685, H0P51_21480, H0P51_25425; 3-oxocholest-4-en-26-oyl-CoA dehydrogenase beta subunit: H0P51_21495, H0P51_25430.
* Cholest-4-en-3-one <=> (25R)-3-Oxocholest-4-en-26-oate. Cholest-4-en-3-one + 6 Reduced [2Fe-2S] ferredoxin + 3 Oxygen <=> (25R)-3-Oxocholest-4-en-26-oate + 6 Oxidized [2Fe-2S] ferredoxin + 4 H2O (R11361, EC 1.14.15.28). Catalysed by cholest-4-en-3-one 26-monooxygenase: H0P51_00720, H0P51_25500.
* (25R)-3-Oxocholest-4-en-26-oate <=> (25R)-3-Oxocholest-4-en-26-oyl-CoA. (25R)-3-Oxocholest-4-en-26-oate + ATP + CoA <=> (25R)-3-Oxocholest-4-en-26-oyl-CoA + AMP + Diphosphate (R13461, EC 6.2.1.42). Catalysed by 3-oxocholest-4-en-26-oate---CoA ligase: H0P51_07365, H0P51_20010, H0P51_20065, H0P51_21800, H0P51_25490, H0P51_27805, H0P51_27835.
* Pyridoxine <=> Pyridoxal. Pyridoxine + NADP+ <=> Pyridoxal + NADPH + H+ (R01708, EC 1.1.1.65). Catalysed by pyridoxine 4-dehydrogenase: H0P51_07415, H0P51_11445.
* Pyridoxamine <=> Pyridoxal. Pyridoxamine + H2O + Oxygen <=> Pyridoxal + Ammonia + Hydrogen peroxide (R01710, EC 1.4.3.5). Catalysed by pyridoxamine 5'-phosphate oxidase: pdxH (H0P51_19570), pdxH (H0P51_23790).
* Pyridoxine <=> Pyridoxal. Pyridoxine + Oxygen <=> Pyridoxal + Hydrogen peroxide (R01711, EC 1.4.3.5). Catalysed by pyridoxamine 5'-phosphate oxidase: pdxH.
* L-Homoserine <=> O-Phospho-L-homoserine. ATP + L-Homoserine <=> ADP + O-Phospho-L-homoserine (R01771, EC 2.7.1.39). Catalysed by homoserine kinase: H0P51_20490.
* O-Phospho-L-homoserine <=> L-Threonine. O-Phospho-L-homoserine + H2O <=> L-Threonine + Orthophosphate (R01466, EC 4.2.3.1). Catalysed by threonine synthase: H0P51_20495.
* L-Homoserine <=> L-Aspartate 4-semialdehyde. L-Homoserine + NAD+ <=> L-Aspartate 4-semialdehyde + NADH + H+ (R01773, EC 1.1.1.3). Catalysed by homoserine dehydrogenase: H0P51_20500.
* L-Homoserine <=> L-Aspartate 4-semialdehyde. L-Homoserine + NADP+ <=> L-Aspartate 4-semialdehyde + NADPH + H+ (R01775, EC 1.1.1.3). Catalysed by homoserine dehydrogenase: H0P51_20500.
* L-Homoserine <=> O-Succinyl-L-homoserine. Succinyl-CoA + L-Homoserine <=> CoA + O-Succinyl-L-homoserine (R01777, EC 2.3.1.46). Catalysed by homoserine O-acetyltransferase/O-succinyltransferase: H0P51_05875.
* Androstenedione <=> Androsta-1,4-diene-3,17-dione. Androstenedione + Acceptor <=> Androsta-1,4-diene-3,17-dione + Reduced acceptor (R09884, EC 1.3.99.4). Catalysed by 3-oxosteroid 1-dehydrogenase: H0P51_00565, H0P51_06215, H0P51_14395, H0P51_17945, H0P51_24505, H0P51_25615.
* Androsta-1,4-diene-3,17-dione <=> 9alpha-Hydroxyandrosta-1,4-diene-3,17-dione. Androsta-1,4-diene-3,17-dione + 2 Reduced ferredoxin + 2 H+ + Oxygen <=> 9alpha-Hydroxyandrosta-1,4-diene-3,17-dione + 2 Oxidized ferredoxin + H2O (R09860, EC 1.14.15.30). Catalysed by 3-ketosteroid 9alpha-monooxygenase subunit A: H0P51_05885, H0P51_17940, H0P51_25550; 3-ketosteroid 9alpha-monooxygenase subunit B: H0P51_25880.
* 3-Hydroxy-9,10-secoandrosta-1,3,5(10)-triene-9,17-dione <=> 3,4-Dihydroxy-9,10-secoandrosta-1,3,5(10)-triene-9,17-dione. 3-Hydroxy-9,10-secoandrosta-1,3,5(10)-triene-9,17-dione + Reduced FMN + Oxygen <=> 3,4-Dihydroxy-9,10-secoandrosta-1,3,5(10)-triene-9,17-dione + FMN + H2O (R09819, EC 1.14.14.12). Catalysed by 3-hydroxy-9,10-secoandrosta-1,3,5(10)-triene-9,17-dione monooxygenase: H0P51_00420, H0P51_06925, H0P51_16725, H0P51_17850, H0P51_25875.
* 3,4-Dihydroxy-9,10-secoandrosta-1,3,5(10)-triene-9,17-dione <=> 3-Hydroxy-5,9,17-trioxo-4,5:9,10-disecoandrosta-1(10),2-dien-4-oate. 3,4-Dihydroxy-9,10-secoandrosta-1,3,5(10)-triene-9,17-dione + Oxygen <=> 3-Hydroxy-5,9,17-trioxo-4,5:9,10-disecoandrosta-1(10),2-dien-4-oate (R04597, EC 1.13.11.25). Catalysed by 3,4-dihydroxy-9,10-secoandrosta-1,3,5(10)-triene-9,17-dione 4,5-dioxygenase: H0P51_17855, H0P51_25865.
* Links 3-Hydroxy-5,9,17-trioxo-4,5:9,10-disecoandrosta-1(10),2-dien-4-oate and 3-[(3aS,4S,7aS)-7a-Methyl-1,5-dioxo-octahydro-1H-inden-4-yl]propanoate. 3-Hydroxy-5,9,17-trioxo-4,5:9,10-disecoandrosta-1(10),2-dien-4-oate + H2O <=> 3-[(3aS,4S,7aS)-7a-Methyl-1,5-dioxo-octahydro-1H-inden-4-yl]propanoate + (2Z,4Z)-2-Hydroxyhexa-2,4-dienoate (R09883, EC 3.7.1.17). Catalysed by 4,5:9,10-diseco-3-hydroxy-5,9,17-trioxoandrosta-1(10),2-diene-4-oate hydrolase: H0P51_01140, H0P51_25870.
* 3-[(3aS,4S,7aS)-7a-Methyl-1,5-dioxo-octahydro-1H-inden-4-yl]propanoate <=> 3-[(3aS,4S,7aS)-7a-Methyl-1,5-dioxo-octahydro-1H-inden-4-yl]propanoyl-CoA. ATP + 3-[(3aS,4S,7aS)-7a-Methyl-1,5-dioxo-octahydro-1H-inden-4-yl]propanoate + CoA <=> AMP + Diphosphate + 3-[(3aS,4S,7aS)-7a-Methyl-1,5-dioxo-octahydro-1H-inden-4-yl]propanoyl-CoA (R10769, EC 6.2.1.41). Catalysed by HIP---CoA ligase: H0P51_24020, H0P51_25765.
* 3-[(3aS,4S,7aS)-7a-Methyl-1,5-dioxo-octahydro-1H-inden-4-yl]propanoyl-CoA <=> 3-[(3aS,4S,5R,7aS)-5-Hydroxy-7a-methyl-1-oxooctahydro-1H-inden-4-yl]propanoyl-CoA (R13475, EC 1.1.-.-). Catalysed by hydroxylacyl dehydrogenase: H0P51_25755.
* (4R,7R)-4-Isopropenyl-7-methyl-2-oxo-oxepanone <=> (3R)-6-Hydroxy-3-isopropenyl-heptanoate. (4R,7R)-4-Isopropenyl-7-methyl-2-oxo-oxepanone + H2O <=> (3R)-6-Hydroxy-3-isopropenyl-heptanoate (R06390, EC 3.1.1.83). Catalysed by epsilon-lactone hydrolase: H0P51_10660.
* Cyclohexanone <=> epsilon-Caprolactone. Cyclohexanone + Oxygen + NADPH + H+ <=> epsilon-Caprolactone + NADP+ + H2O (R02231, EC 1.14.13.22). Catalysed by cyclohexanone monooxygenase: H0P51_01600, H0P51_22560.
* epsilon-Caprolactone <=> 6-Hydroxyhexanoic acid. epsilon-Caprolactone + H2O <=> 6-Hydroxyhexanoic acid (R03751, EC 3.1.1.17, 3.1.1.83). Catalysed by gluconolactonase: H0P51_08470, H0P51_16695; epsilon-lactone hydrolase: H0P51_10660.
* N-Succinyl-LL-2,6-diaminoheptanedioate <=> LL-2,6-Diaminoheptanedioate. N-Succinyl-LL-2,6-diaminoheptanedioate + H2O <=> Succinate + LL-2,6-Diaminoheptanedioate (R02734, EC 3.5.1.18). Catalysed by succinyl-diaminopimelate desuccinylase: H0P51_21425.
* LL-2,6-Diaminoheptanedioate <=> meso-2,6-Diaminoheptanedioate (R02735, EC 5.1.1.7). Catalysed by diaminopimelate epimerase: H0P51_10980.
* meso-2,6-Diaminoheptanedioate <=> L-Lysine. meso-2,6-Diaminoheptanedioate <=> L-Lysine + CO2 (R00451, EC 4.1.1.20). Catalysed by diaminopimelate decarboxylase: lysA (H0P51_20505), H0P51_22825.
* L-Fuculose 1-phosphate <=> (S)-Lactaldehyde + Glycerone phosphate. L-Fuculose 1-phosphate <=> Glycerone phosphate + (S)-Lactaldehyde (R02262, EC 4.1.2.17). Catalysed by L-fuculose-phosphate aldolase: H0P51_05310, H0P51_11670.
